Biosynthesis of cofactors - Peromyscus leucopus (white-footed mouse)
KEGG pathway pleu01240
Organism: Peromyscus leucopus (white-footed mouse) (Eukaryotes > Animals > Mammals > Rodents)
Projected from a reference pathway through KEGG orthologs, so not all of it need apply to this organism.
Class: Pathway map

[Heme biosynthesis, animals and fungi, glycine => heme (module M00868, complete in this genome)]
(1) Glycine => 5-Aminolevulinate. Succinyl-CoA + Glycine <=> 5-Aminolevulinate + CoA + CO2 (R00830, EC 2.3.1.37). Catalysed by 5-aminolevulinate synthase: Alas2 (114702868), Alas1 (114710976).
(2) 5-Aminolevulinate => Porphobilinogen. 2 5-Aminolevulinate <=> Porphobilinogen + 2 H2O (R00036, EC 4.2.1.24). Catalysed by porphobilinogen synthase: Alad (114683718).
(3) Porphobilinogen => Hydroxymethylbilane. 4 Porphobilinogen + H2O <=> Hydroxymethylbilane + 4 Ammonia (R00084, EC 2.5.1.61). Catalysed by hydroxymethylbilane synthase: Hmbs (114691170).
(4) Hydroxymethylbilane => Uroporphyrinogen III. Hydroxymethylbilane <=> Uroporphyrinogen III + H2O (R03165, EC 4.2.1.75). Catalysed by uroporphyrinogen-III synthase: Uros (114692816).
(5) Uroporphyrinogen III => Coproporphyrinogen III. Uroporphyrinogen III <=> Coproporphyrinogen III + 4 CO2 (R03197, EC 4.1.1.37). Catalysed by uroporphyrinogen decarboxylase: 114687495, Urod (114707160).
(6) Coproporphyrinogen III => Protoporphyrinogen IX. Coproporphyrinogen III + Oxygen <=> Protoporphyrinogen IX + 2 CO2 + 2 H2O (R03220, EC 1.3.3.3). Catalysed by coproporphyrinogen III oxidase: Cpox (114691947).
(7) Protoporphyrinogen IX => Protoporphyrin. Protoporphyrinogen IX + 3 Oxygen <=> Protoporphyrin + 3 Hydrogen peroxide (R03222, EC 1.3.3.4). Catalysed by protoporphyrinogen/coproporphyrinogen III oxidase: Ppox (114685430).
(8) Protoporphyrin => Heme. Protoporphyrin + Fe2+ <=> Heme + 2 H+ (R00310, EC 4.98.1.1). Catalysed by protoporphyrin/coproporphyrin ferrochelatase: Fech (114682630).

[NAD biosynthesis, tryptophan => quinolinate => NAD (module M00912, complete in this genome)]
(1) L-Tryptophan => L-Formylkynurenine. L-Tryptophan + Oxygen <=> L-Formylkynurenine (R00678, EC 1.13.11.11, 1.13.11.52). Catalysed by tryptophan 2,3-dioxygenase: Tdo2 (114700493); indoleamine 2,3-dioxygenase: Ido1 (114705753), Ido2 (114705759).
(2) L-Formylkynurenine => L-Kynurenine. L-Formylkynurenine + H2O <=> Formate + L-Kynurenine (R01959, EC 3.5.1.9). Catalysed by arylformamidase: Afmid (114708942).
(3) L-Kynurenine => 3-Hydroxy-L-kynurenine. L-Kynurenine + Oxygen + NADPH + H+ <=> 3-Hydroxy-L-kynurenine + NADP+ + H2O (R01960, EC 1.14.13.9). Catalysed by kynurenine 3-monooxygenase: Kmo (114690665).
(4) 3-Hydroxy-L-kynurenine => 3-Hydroxyanthranilate. 3-Hydroxy-L-kynurenine + H2O <=> 3-Hydroxyanthranilate + L-Alanine (R02668, EC 3.7.1.3). Catalysed by kynureninase: Kynu (114701763).
(5) 3-Hydroxyanthranilate => 2-Amino-3-carboxymuconate semialdehyde. 3-Hydroxyanthranilate + Oxygen <=> 2-Amino-3-carboxymuconate semialdehyde (R02665, EC 1.13.11.6). Catalysed by 3-hydroxyanthranilate 3,4-dioxygenase: Haao (114709592).
(6) 2-Amino-3-carboxymuconate semialdehyde => Quinolinate. Quinolinate + H2O <=> 2-Amino-3-carboxymuconate semialdehyde (R04293). Non-enzymatic.
(7) Quinolinate => Nicotinate D-ribonucleotide. Nicotinate D-ribonucleotide + Diphosphate + CO2 <=> Quinolinate + 5-Phospho-alpha-D-ribose 1-diphosphate (R03348, EC 2.4.2.19). Catalysed by nicotinate-nucleotide pyrophosphorylase (carboxylating): Qprt (114704429).
(8) Nicotinate D-ribonucleotide => Deamino-NAD+. ATP + Nicotinate D-ribonucleotide <=> Diphosphate + Deamino-NAD+ (R03005, EC 2.7.7.1, 2.7.7.18). Catalysed by nicotinamide mononucleotide adenylyltransferase: Nmnat3 (114690983), Nmnat1 (114709655).
(9) Deamino-NAD+ => NAD+. ATP + Deamino-NAD+ + L-Glutamine + H2O <=> AMP + Diphosphate + NAD+ + L-Glutamate (R00257, EC 6.3.5.1). Catalysed by NAD+ synthase (glutamine-hydrolysing): Nadsyn1 (114694252).

[Ubiquinone biosynthesis, eukaryotes, 4-hydroxybenzoate + polyprenyl-PP => ubiquinone (module M00128, complete in this genome)]
(1) 4-Hydroxybenzoate + all-trans-Polyprenyl diphosphate => 4-Hydroxy-3-polyprenylbenzoate. all-trans-Polyprenyl diphosphate + 4-Hydroxybenzoate <=> 4-Hydroxy-3-polyprenylbenzoate + Diphosphate (R05000, EC 2.5.1.39). Catalysed by 4-hydroxybenzoate polyprenyltransferase: Coq2 (114691765).
(2) 4-Hydroxy-3-polyprenylbenzoate => 3,4-Dihydroxy-5-polyprenylbenzoate. 4-Hydroxy-3-polyprenylbenzoate + 2 Reduced [2Fe-2S] ferredoxin + Oxygen + 2 H+ <=> 3,4-Dihydroxy-5-polyprenylbenzoate + 2 Oxidized [2Fe-2S] ferredoxin + H2O (R08770, EC 1.14.15.45). Catalysed by 4-hydroxy-3-polyprenylbenzoate 5-hydroxylase / 2-methoxy-6-polyprenylphenol 4-hydroxylase: Coq6 (114698255).
(3) 3,4-Dihydroxy-5-polyprenylbenzoate => 3-Methoxy-4-hydroxy-5-polyprenylbenzoate. 3,4-Dihydroxy-5-polyprenylbenzoate + S-Adenosyl-L-methionine <=> 3-Methoxy-4-hydroxy-5-polyprenylbenzoate + S-Adenosyl-L-homocysteine (R08771, EC 2.1.1.114). Catalysed by polyprenyldihydroxybenzoate methyltransferase / 3-demethylubiquinol 3-O-methyltransferase: Coq3 (114699089).
(4) 3-Methoxy-4-hydroxy-5-polyprenylbenzoate => 2-Polyprenyl-6-methoxyphenol. 3-Methoxy-4-hydroxy-5-polyprenylbenzoate <=> 2-Polyprenyl-6-methoxyphenol + CO2 (R08772, EC 4.1.1.130). Catalysed by 4-hydroxy-3-methoxy-5-polyprenylbenzoate decarboxylase: Coq4 (114702762).
(5) 2-Polyprenyl-6-methoxyphenol => 2-Methoxy-6-all-trans-polyprenyl-1,4-benzoquinol. 2-Polyprenyl-6-methoxyphenol + 2 Reduced [2Fe-2S] ferredoxin + Oxygen + 2 H+ <=> 2-Methoxy-6-all-trans-polyprenyl-1,4-benzoquinol + 2 Oxidized [2Fe-2S] ferredoxin + H2O (R13426, EC 1.14.15.46). Catalysed by 4-hydroxy-3-polyprenylbenzoate 5-hydroxylase / 2-methoxy-6-polyprenylphenol 4-hydroxylase: Coq6.
(6) 2-Methoxy-6-all-trans-polyprenyl-1,4-benzoquinol => 5-Methoxy-2-methyl-3-(all-trans-polyprenyl)benzene-1,4-diol. S-Adenosyl-L-methionine + 2-Methoxy-6-all-trans-polyprenyl-1,4-benzoquinol <=> S-Adenosyl-L-homocysteine + 5-Methoxy-2-methyl-3-(all-trans-polyprenyl)benzene-1,4-diol (R09737, EC 2.1.1.201). Catalysed by 2-methoxy-6-polyprenyl-1,4-benzoquinol methylase: Coq5 (114681316).
(7) 5-Methoxy-2-methyl-3-(all-trans-polyprenyl)benzene-1,4-diol => 2-Polyprenyl-3-methyl-6-methoxy-1,4-benzoquinone. Reaction R13456. No gene is listed for this step.
(8) 2-Polyprenyl-3-methyl-6-methoxy-1,4-benzoquinone => 2-Polyprenyl-3-methyl-5-hydroxy-6-methoxy-1,4-benzoquinone. 2-Polyprenyl-3-methyl-6-methoxy-1,4-benzoquinone + NADH + Oxygen <=> 2-Polyprenyl-3-methyl-5-hydroxy-6-methoxy-1,4-benzoquinone + NAD+ + H2O (R13408, EC 1.14.13.253). Catalysed by 3-demethoxyubiquinone 3-hydroxylase (NADH): Coq7 (114692143).
(9) 2-Polyprenyl-3-methyl-5-hydroxy-6-methoxy-1,4-benzoquinone => Ubiquinone. 2-Polyprenyl-3-methyl-5-hydroxy-6-methoxy-1,4-benzoquinone + S-Adenosyl-L-methionine <=> Ubiquinone + S-Adenosyl-L-homocysteine (R08781, EC 2.1.1.64). Catalysed by polyprenyldihydroxybenzoate methyltransferase / 3-demethylubiquinol 3-O-methyltransferase: Coq3.

[Ascorbate biosynthesis, animals, glucose-1P => ascorbate (module M00129, complete in this genome)]
(1) D-Glucose 1-phosphate => UDP-glucose. UTP + D-Glucose 1-phosphate <=> Diphosphate + UDP-glucose (R00289, EC 2.7.7.9). Catalysed by UTP--glucose-1-phosphate uridylyltransferase: Ugp2 (114697938).
(2) UDP-glucose => UDP-glucuronate. UDP-glucose + H2O + 2 NAD+ <=> UDP-glucuronate + 2 NADH + 2 H+ (R00286, EC 1.1.1.22). Catalysed by UDPglucose 6-dehydrogenase: Ugdh (114702020).
(3) UDP-glucuronate => beta-D-Glucuronoside. UDP-glucuronate + ROH <=> UDP + beta-D-Glucuronoside (R01383, EC 2.4.1.17). Catalysed by glucuronosyltransferase: 114689652, 114689669, 114689681, 114697845, 114697846, 114697847, 114697897, 114707468, 114707555, 114707680, 114707815, 114707886, 114707957, 114708159, 114708219, 114708309.
(4) beta-D-Glucuronoside => D-Glucuronate. H2O + beta-D-Glucuronoside <=> D-Glucuronate + Alcohol (R01478, EC 3.2.1.31). Catalysed by beta-glucuronidase: Gusb (114693669).
(5) D-Glucuronate => L-Gulonate. L-Gulonate + NADP+ <=> D-Glucuronate + NADPH + H+ (R01481, EC 1.1.1.2). Catalysed by alcohol dehydrogenase (NADP+): Akr1a1 (114707058).
(6) L-Gulonate => L-Gulono-1,4-lactone. L-Gulono-1,4-lactone + H2O <=> L-Gulonate (R02933, EC 3.1.1.17). Catalysed by gluconolactonase: Rgn (114703799), 114708853.
(7) L-Gulono-1,4-lactone => Ascorbate. L-Gulono-1,4-lactone + Oxygen <=> L-xylo-Hexulonolactone + Hydrogen peroxide (R03184, EC 1.1.3.8). Catalysed by L-gulonolactone oxidase: 114707320. Then: Ascorbate <=> L-xylo-Hexulonolactone (R00647). Non-enzymatic. Alternatively: L-Gulono-1,4-lactone + Oxygen <=> Ascorbate + Hydrogen peroxide (R10053, EC 1.1.3.8). Catalysed by L-gulonolactone oxidase: 114707320.

[Adenine ribonucleotide biosynthesis, IMP => ADP,ATP (module M00049, complete in this genome)]
(1) IMP => N6-(1,2-Dicarboxyethyl)-AMP. GTP + IMP + L-Aspartate <=> GDP + Orthophosphate + N6-(1,2-Dicarboxyethyl)-AMP (R01135, EC 6.3.4.4). Catalysed by adenylosuccinate synthase: Adss2 (114690654), Adss1 (114703047).
(2) N6-(1,2-Dicarboxyethyl)-AMP => AMP. N6-(1,2-Dicarboxyethyl)-AMP <=> Fumarate + AMP (R01083, EC 4.3.2.2). Catalysed by adenylosuccinate lyase: Adsl (114694290).
(3) AMP => ADP. ATP + AMP <=> 2 ADP (R00127, EC 2.7.4.3). Catalysed by adenylate kinase: Ak2 (114682039), 114687909, 114688819, Ak4 (114693731), Ak5 (114699846), Ak7 (114701892), Ak8 (114702780), Ak1 (114703810); adenylate kinase: Ak6 (114703864), 114709029; adenylate/nucleoside-diphosphate kinase: Ak9 (114707495). Alternatively: Nucleoside triphosphate + AMP <=> NDP + ADP (R00333, EC 2.7.4.10). Catalysed by nucleoside-triphosphate--adenylate kinase: Ak3 (114710368).
(4) ADP => ATP. ATP + NDP <=> ADP + Nucleoside triphosphate (R00331, EC 2.7.4.6). Catalysed by nucleoside-diphosphate kinase: Nme4 (114681239), Nme3 (114681246), Nme7 (114689940), 114692876, 114692877, 114699478, Nme6 (114705248); adenylate/nucleoside-diphosphate kinase: Ak9.

[Pyrimidine ribonucleotide biosynthesis, UMP => UDP/UTP,CDP/CTP (module M00052, complete in this genome)]
(1) UMP <=> UDP. ATP + UMP <=> ADP + UDP (R00158, EC 2.7.4.14). Catalysed by UMP-CMP kinase: 114685781, Cmpk1 (114706659); UMP-CMP kinase 2, mitochondrial: Cmpk2 (114702669).
(2) UDP <=> UTP. ATP + UDP <=> ADP + UTP (R00156, EC 2.7.4.6). Catalysed by nucleoside-diphosphate kinase: Nme4, Nme3, Nme7, 114692876, 114692877, 114699478, Nme6; adenylate/nucleoside-diphosphate kinase: Ak9.
(3) UTP => CTP. ATP + UTP + Ammonia <=> ADP + Orthophosphate + CTP (R00571, EC 6.3.4.2). Catalysed by CTP synthase: Ctps1 (114704927), Ctps2 (114705709). Alternatively: ATP + UTP + L-Glutamine + H2O <=> ADP + Orthophosphate + CTP + L-Glutamate (R00573, EC 6.3.4.2). Catalysed by CTP synthase: Ctps1, Ctps2.
(4) CTP <=> CDP. ATP + CDP <=> ADP + CTP (R00570, EC 2.7.4.6). Catalysed by nucleoside-diphosphate kinase: Nme4, Nme3, Nme7, 114692876, 114692877, 114699478, Nme6; adenylate/nucleoside-diphosphate kinase: Ak9.

[C1-unit interconversion, eukaryotes (module M00141, complete in this genome)]
(1) Tetrahydrofolate => 5,10-Methylenetetrahydrofolate. 5,10-Methylenetetrahydrofolate + Glycine + H2O <=> Tetrahydrofolate + L-Serine (R00945, EC 2.1.2.1). Catalysed by glycine hydroxymethyltransferase: Shmt1 (114683284), Shmt2 (114704793).
(2) 5,10-Methylenetetrahydrofolate <=> 5,10-Methenyltetrahydrofolate. 5,10-Methylenetetrahydrofolate + NADP+ <=> 5,10-Methenyltetrahydrofolate + NADPH (R01220, EC 1.5.1.5). Catalysed by methylenetetrahydrofolate dehydrogenase (NADP+) / methenyltetrahydrofolate cyclohydrolase / formyltetrahydrofolate synthetase: Mthfd1 (114697741). Alternatively: 5,10-Methylenetetrahydrofolate + NAD+ <=> 5,10-Methenyltetrahydrofolate + NADH (R01218, EC 1.5.1.15). Catalysed by methylenetetrahydrofolate dehydrogenase(NAD+) / 5,10-methenyltetrahydrofolate cyclohydrolase: Mthfd2 (114694412), Mthfd2l (114701739).
(3) 5,10-Methenyltetrahydrofolate <=> 10-Formyltetrahydrofolate. 5,10-Methenyltetrahydrofolate + H2O <=> 10-Formyltetrahydrofolate + H+ (R01655, EC 3.5.4.9). Catalysed by methylenetetrahydrofolate dehydrogenase (NADP+) / methenyltetrahydrofolate cyclohydrolase / formyltetrahydrofolate synthetase: Mthfd1; methylenetetrahydrofolate dehydrogenase(NAD+) / 5,10-methenyltetrahydrofolate cyclohydrolase: Mthfd2, Mthfd2l.
(4) 10-Formyltetrahydrofolate => Tetrahydrofolate. Tetrahydrofolate + Formate + ATP <=> ADP + Orthophosphate + 10-Formyltetrahydrofolate (R00943, EC 6.3.4.3). Catalysed by methylenetetrahydrofolate dehydrogenase (NADP+) / methenyltetrahydrofolate cyclohydrolase / formyltetrahydrofolate synthetase: Mthfd1; monofunctional C1-tetrahydrofolate synthase, mitochondrial: Mthfd1l (114683851).

[Coenzyme A biosynthesis, pantothenate => CoA (module M00120, complete in this genome)]
(1) Pantothenate => D-4'-Phosphopantothenate. ATP + Pantothenate <=> ADP + D-4'-Phosphopantothenate (R03018, EC 2.7.1.33). Catalysed by type II pantothenate kinase: Pank1 (114684577), Pank3 (114689855), Pank2 (114699516).
(2) D-4'-Phosphopantothenate => (R)-4'-Phosphopantothenoyl-L-cysteine. ATP + D-4'-Phosphopantothenate + L-Cysteine <=> AMP + Diphosphate + (R)-4'-Phosphopantothenoyl-L-cysteine (R04230, EC 6.3.2.51). Catalysed by phosphopantothenate---cysteine ligase (ATP): Ppcs (114704935).
(3) (R)-4'-Phosphopantothenoyl-L-cysteine => Pantetheine 4'-phosphate. (R)-4'-Phosphopantothenoyl-L-cysteine <=> Pantetheine 4'-phosphate + CO2 (R03269, EC 4.1.1.36). Catalysed by phosphopantothenoylcysteine decarboxylase: Ppcdc (114690328).
(4) Pantetheine 4'-phosphate => Dephospho-CoA. ATP + Pantetheine 4'-phosphate <=> Diphosphate + Dephospho-CoA (R03035, EC 2.7.7.3). Catalysed by phosphopantetheine adenylyltransferase / dephospho-CoA kinase: Coasy (114682796).
(5) Dephospho-CoA => CoA. ATP + Dephospho-CoA <=> ADP + CoA (R00130, EC 2.7.1.24). Catalysed by phosphopantetheine adenylyltransferase / dephospho-CoA kinase: Coasy.

[Molybdenum cofactor biosynthesis, GTP => molybdenum cofactor (module M00880, complete in this genome)]
(1) GTP => (8S)-3',8-Cyclo-7,8-dihydroguanosine 5'-triphosphate. GTP + S-Adenosyl-L-methionine + Reduced acceptor <=> (8S)-3',8-Cyclo-7,8-dihydroguanosine 5'-triphosphate + 5'-Deoxyadenosine + L-Methionine + Acceptor (R09394, EC 4.1.99.22). Catalysed by GTP 3',8-cyclase / cyclic pyranopterin monophosphate synthase: Mocs1 (114702171).
(2) (8S)-3',8-Cyclo-7,8-dihydroguanosine 5'-triphosphate => Precursor Z. (8S)-3',8-Cyclo-7,8-dihydroguanosine 5'-triphosphate + H2O <=> Precursor Z + Diphosphate (R11372, EC 4.6.1.17). Catalysed by GTP 3',8-cyclase / cyclic pyranopterin monophosphate synthase: Mocs1.
(3) Precursor Z => Molybdopterin. Precursor Z + 2 Thiocarboxy-[sulfur-carrier protein] <=> Molybdopterin + 2 Sulfur-carrier protein (R09395, EC 2.8.1.12). Catalysed by molybdopterin synthase catalytic subunit: Mocs2 (114703734).
(4) Molybdopterin => Adenylated molybdopterin. ATP + Molybdopterin <=> Diphosphate + Adenylated molybdopterin (R09726, EC 2.7.7.75). Catalysed by gephyrin: Gphn (114697757).
(5) Adenylated molybdopterin => Molybdoenzyme molybdenum cofactor. Adenylated molybdopterin + Molybdate <=> Molybdoenzyme molybdenum cofactor + AMP + H2O (R09735, EC 2.10.1.1). Catalysed by gephyrin: Gphn.

[Lipoic acid biosynthesis, animals and bacteria, octanoyl-ACP => dihydrolipoyl-H => dihydrolipoyl-E2 (module M00883, complete in this genome)]
(1) Octanoyl-[acp] => [Glycine cleavage system H]-N6-octanoyl-L-lysine. Octanoyl-[acp] + Glycine cleavage system H <=> [Glycine cleavage system H]-N6-octanoyl-L-lysine + Acyl-carrier protein (R12428, EC 2.3.1.181). Catalysed by lipoyl(octanoyl) transferase 2: Lipt2 (114698712).
(2) [Glycine cleavage system H]-N6-octanoyl-L-lysine => Dihydrolipoylprotein. [Glycine cleavage system H]-N6-octanoyl-L-lysine + [Fe-S] cluster scaffold protein carrying a [4Fe-4S]2+ cluster + 2 S-Adenosyl-L-methionine + 2 Reduced [2Fe-2S] ferredoxin + 8 H+ <=> Dihydrolipoylprotein + [Fe-S] cluster scaffold protein + 2 Hydrogen sulfide + 4 Fe2+ + 2 L-Methionine + 2 5'-Deoxyadenosine + 2 Oxidized [2Fe-2S] ferredoxin (R12424, EC 2.8.1.8). Catalysed by lipoyl synthase: Lias (114702019).
(3) Dihydrolipoylprotein => Enzyme N6-(dihydrolipoyl)lysine. Dihydrolipoylprotein + Lipoyl-carrier protein E2 <=> Glycine cleavage system H + Enzyme N6-(dihydrolipoyl)lysine (R12432, EC 2.3.1.204). Catalysed by lipoyltransferase 1: Lipt1 (114690790).

[Glutathione biosynthesis, glutamate => glutathione (module M00118, complete in this genome)]
(1) L-Glutamate => gamma-L-Glutamyl-L-cysteine. ATP + L-Glutamate + L-Cysteine <=> ADP + Orthophosphate + gamma-L-Glutamyl-L-cysteine (R00894, EC 6.3.2.2). Catalysed by glutamate---cysteine ligase catalytic subunit: Gclc (114685253); glutamate---cysteine ligase regulatory subunit: Gclm (114700445), 114701348.
(2) gamma-L-Glutamyl-L-cysteine => Glutathione. ATP + gamma-L-Glutamyl-L-cysteine + Glycine <=> ADP + Orthophosphate + Glutathione (R00497, EC 6.3.2.3). Catalysed by glutathione synthase: Gss (114706569).

[De novo pyrimidine biosynthesis, glutamine (+ PRPP) => UMP (module M00051, partly present)]
(1) L-Glutamine => Carbamoyl phosphate. 2 ATP + L-Glutamine + HCO3- + H2O <=> 2 ADP + Orthophosphate + L-Glutamate + Carbamoyl phosphate (R00575, EC 6.3.5.5). Catalysed by carbamoyl-phosphate synthase / aspartate carbamoyltransferase / dihydroorotase: Cad (114696717).
(2) Carbamoyl phosphate => N-Carbamoyl-L-aspartate. Carbamoyl phosphate + L-Aspartate <=> Orthophosphate + N-Carbamoyl-L-aspartate (R01397, EC 2.1.3.2). Catalysed by carbamoyl-phosphate synthase / aspartate carbamoyltransferase / dihydroorotase: Cad.
(3) N-Carbamoyl-L-aspartate => (S)-Dihydroorotate. (S)-Dihydroorotate + H2O <=> N-Carbamoyl-L-aspartate (R01993, EC 3.5.2.3). Catalysed by carbamoyl-phosphate synthase / aspartate carbamoyltransferase / dihydroorotase: Cad.
(4) (S)-Dihydroorotate => Orotate. (S)-Dihydroorotate + Quinone <=> Orotate + Hydroquinone (R01868, EC 1.3.5.2). Catalysed by dihydroorotate dehydrogenase: Dhodh (114708054).
(5) Orotate + 5-Phospho-alpha-D-ribose 1-diphosphate => Orotidine 5'-phosphate. Orotidine 5'-phosphate + Diphosphate <=> Orotate + 5-Phospho-alpha-D-ribose 1-diphosphate (R01870, EC 2.4.2.10). Catalysed by uridine monophosphate synthetase: Umps (114704848).
(6) Orotidine 5'-phosphate => UMP. Orotidine 5'-phosphate <=> UMP + CO2 (R00965, EC 4.1.1.23). Catalysed by uridine monophosphate synthetase: Umps.

[Heme biosynthesis, bacteria, glutamyl-tRNA => coproporphyrin III => heme (module M00926, partly present)]
(1) L-Glutamyl-tRNA(Glu) => (S)-4-Amino-5-oxopentanoate. Reaction R04109. No gene is listed for this step.
(2) (S)-4-Amino-5-oxopentanoate => 5-Aminolevulinate. Reaction R02272. No gene is listed for this step.
(3) 5-Aminolevulinate => Porphobilinogen. Reaction R00036 (Alad), as in step 2 of module M00868.
(4) Porphobilinogen => Hydroxymethylbilane. Reaction R00084 (Hmbs), as in step 3 of module M00868.
(5) Hydroxymethylbilane => Uroporphyrinogen III. Reaction R03165 (Uros), as in step 4 of module M00868.
(6) Uroporphyrinogen III => Coproporphyrinogen III. Reaction R03197 (114687495, Urod), as in step 5 of module M00868.
(7) Coproporphyrinogen III => Coproporphyrin III. Coproporphyrinogen III + 3 Oxygen <=> Coproporphyrin III + 3 Hydrogen peroxide (R04178, EC 1.3.3.15). Catalysed by protoporphyrinogen/coproporphyrinogen III oxidase: Ppox.
(8) Coproporphyrin III => Fe-coproporphyrin III. Fe-coproporphyrin III + 2 H+ <=> Coproporphyrin III + Fe2+ (R11329, EC 4.99.1.9). Catalysed by protoporphyrin/coproporphyrin ferrochelatase: Fech.
(9) Fe-coproporphyrin III => Heme. Reaction R11522. No gene is listed for this step.

[NAD biosynthesis, aspartate => quinolinate => NAD (module M00115, partly present)]
(1) L-Aspartate => Iminoaspartate. L-Aspartate + NAD+ <=> Iminoaspartate + NADH + H+ (R07410, EC 1.4.1.21). Catalysed by aspartate dehydrogenase: Aspdh (114684330). Alternatively: L-Aspartate + NADP+ <=> Iminoaspartate + NADPH + H+ (R07407, EC 1.4.1.21). Catalysed by aspartate dehydrogenase: Aspdh.
(2) Iminoaspartate => Quinolinate. Reaction R04292. No gene is listed for this step.
(3) Quinolinate => Nicotinate D-ribonucleotide. Reaction R03348 (Qprt), as in step 7 of module M00912.
(4) Nicotinate D-ribonucleotide => Deamino-NAD+. Reaction R03005 (Nmnat3, Nmnat1), as in step 8 of module M00912.
(5) Deamino-NAD+ => NAD+. Reaction R00257 (Nadsyn1), as in step 9 of module M00912.

[Lipoic acid biosynthesis, plants and bacteria, octanoyl-ACP => dihydrolipoyl-E2/H (module M00881, partly present)]
(1) Octanoyl-[acp] => [Lipoyl-carrier protein E2]-N6-octanoyl-L-lysine. Octanoyl-[acp] + Lipoyl-carrier protein E2 <=> [Lipoyl-carrier protein E2]-N6-octanoyl-L-lysine + Acyl-carrier protein (R12427, EC 2.3.1.181). Catalysed by lipoyltransferase 1: Lipt1.
(2) [Lipoyl-carrier protein E2]-N6-octanoyl-L-lysine => Enzyme N6-(dihydrolipoyl)lysine. [Lipoyl-carrier protein E2]-N6-octanoyl-L-lysine + [Fe-S] cluster scaffold protein carrying a [4Fe-4S]2+ cluster + 2 S-Adenosyl-L-methionine + 2 Reduced [2Fe-2S] ferredoxin + 8 H+ <=> Enzyme N6-(dihydrolipoyl)lysine + [Fe-S] cluster scaffold protein + 2 Hydrogen sulfide + 4 Fe2+ + 2 L-Methionine + 2 5'-Deoxyadenosine + 2 Oxidized [2Fe-2S] ferredoxin (R12423, EC 2.8.1.8). Catalysed by lipoyl synthase: Lias.
(3) From the substrate of step 1: Octanoyl-[acp] => [Glycine cleavage system H]-N6-octanoyl-L-lysine. Reaction R12428 (Lipt2), as in step 1 of module M00883.
(4) [Glycine cleavage system H]-N6-octanoyl-L-lysine => Dihydrolipoylprotein. Reaction R12424 (Lias), as in step 2 of module M00883.

[Further reactions]
* L-Glutamate => L-Glutamyl-tRNA(Glu). tRNA(Glu) + L-Glutamate + ATP <=> L-Glutamyl-tRNA(Glu) + Diphosphate + AMP (R05578, EC 6.1.1.17). Catalysed by glutamyl-tRNA synthetase: Ears2 (114692197); bifunctional glutamyl/prolyl-tRNA synthetase: Eprs1 (114683960).
* Malonyl-[acp] methyl ester => 3-Ketoglutaryl-[acp] methyl ester. Malonyl-[acp] methyl ester + Malonyl-[acyl-carrier protein] <=> 3-Ketoglutaryl-[acp] methyl ester + CO2 + Acyl-carrier protein (R10115, EC 2.3.1.179). Catalysed by 3-oxoacyl-[acyl-carrier-protein] synthase II: Oxsm (114697415).
* Glutaryl-[acp] methyl ester => 3-Ketopimeloyl-[acp] methyl ester. Glutaryl-[acp] methyl ester + Malonyl-[acyl-carrier protein] <=> 3-Ketopimeloyl-[acp] methyl ester + CO2 + Acyl-carrier protein (R10119, EC 2.3.1.179). Catalysed by 3-oxoacyl-[acyl-carrier-protein] synthase II: Oxsm.
* Riboflavin => FMN. ATP + Riboflavin <=> ADP + FMN (R00549, EC 2.7.1.26). Catalysed by riboflavin kinase: 114681456, Rfk (114696919).
* FMN => FAD. ATP + FMN <=> Diphosphate + FAD (R00161, EC 2.7.7.2). Catalysed by FAD synthetase: Flad1 (114707871).
* 5-Methoxy-2-methyl-3-(all-trans-polyprenyl)benzene-1,4-diol => 3-Demethylubiquinol. 5-Methoxy-2-methyl-3-(all-trans-polyprenyl)benzene-1,4-diol + Reduced acceptor + Oxygen <=> 3-Demethylubiquinol + Acceptor + H2O (R12067, EC 1.14.99.60). Catalysed by 3-demethoxyubiquinol 3-hydroxylase: Coq7.
* Cob(II)yrinate a,c diamide => Adenosyl cobyrinate a,c diamide. 2 ATP + 2 Cob(II)yrinate a,c diamide + [Reduced NADPH---hemoprotein reductase] <=> 2 Triphosphate + 2 Adenosyl cobyrinate a,c diamide + [Oxidized NADPH---hemoprotein reductase] (R12184, EC 2.5.1.17). Catalysed by cob(I)alamin adenosyltransferase: Mmab (114681315).
* D-Fructose 6-phosphate => D-Mannose 6-phosphate. D-Mannose 6-phosphate <=> D-Fructose 6-phosphate (R00772, EC 5.3.1.8). Catalysed by mannose-6-phosphate isomerase: Mpi (114690334).
* D-Mannose 6-phosphate <=> D-Mannose 1-phosphate (R01818, EC 5.4.2.8). Catalysed by phosphomannomutase: 114688903, Pmm1 (114694308), Pmm2 (114695525).
* D-Mannose 1-phosphate => GDP-mannose. GTP + D-Mannose 1-phosphate <=> Diphosphate + GDP-mannose (R00885, EC 2.7.7.13). Catalysed by mannose-1-phosphate guanylyltransferase: Gmppb (114705225), Gmppa (114709294).
* Dihydropteroate => Dihydrofolate. ATP + Dihydropteroate + L-Glutamate <=> ADP + Orthophosphate + Dihydrofolate (R02237, EC 6.3.2.17). Catalysed by folylpolyglutamate synthase: Fpgs (114703812).
* Dihydrofolate <=> Tetrahydrofolate. Tetrahydrofolate + NAD+ <=> Dihydrofolate + NADH + H+ (R00936, EC 1.5.1.3). Catalysed by dihydrofolate reductase: 114682165.
* Dihydrofolate <=> Tetrahydrofolate. Tetrahydrofolate + NADP+ <=> Dihydrofolate + NADPH + H+ (R00939, EC 1.5.1.3). Catalysed by dihydrofolate reductase: 114682165.
* 2-Oxo-3-hydroxy-4-phosphobutanoate <=> O-Phospho-4-hydroxy-L-threonine. O-Phospho-4-hydroxy-L-threonine + 2-Oxoglutarate <=> 2-Oxo-3-hydroxy-4-phosphobutanoate + L-Glutamate (R05085, EC 2.6.1.52). Catalysed by phosphoserine aminotransferase: Psat1 (114696909).
* Pyridoxine phosphate => Pyridoxal phosphate. Pyridoxine phosphate + Oxygen <=> Hydrogen peroxide + Pyridoxal phosphate (R00278, EC 1.4.3.5). Catalysed by pyridoxamine 5'-phosphate oxidase: Pnpo (114692941).
* Thiamin monophosphate => Thiamine. Thiamin monophosphate + H2O <=> Thiamine + Orthophosphate (R02135, EC 3.1.3.1). Catalysed by alkaline phosphatase: Alpl (114697200), 114697825, 114697826, 114697827, 114697829.
* Thiamine => Thiamin diphosphate. ATP + Thiamine <=> AMP + Thiamin diphosphate (R00619, EC 2.7.6.2). Catalysed by thiamine pyrophosphokinase: Tpk1 (114698006).
* L-Valine <=> 3-Methyl-2-oxobutanoic acid. L-Valine + 2-Oxoglutarate <=> 3-Methyl-2-oxobutanoic acid + L-Glutamate (R01214, EC 2.6.1.42). Catalysed by branched-chain amino acid aminotransferase: Bcat2 (114684687), Bcat1 (114708468).
* 3-Aminopropanal => beta-Alanine. 3-Aminopropanal + NAD+ + H2O <=> beta-Alanine + NADH + H+ (R00904, EC 1.2.1.3). Catalysed by aldehyde dehydrogenase (NAD+): Aldh2 (114681892), Aldh3a2 (114683273), Aldh1b1 (114684962), Aldh16a1 (114687173).
* 7,8-Dihydroneopterin 3'-triphosphate => 7,8-Dihydroneopterin. 7,8-Dihydroneopterin 3'-triphosphate + 3 H2O <=> 7,8-Dihydroneopterin + 3 Orthophosphate (R04620, EC 3.1.3.1). Catalysed by alkaline phosphatase: Alpl, 114697825, 114697826, 114697827, 114697829.
* Phylloquinol => Vitamin K1 epoxide. Gla protein + Vitamin K1 epoxide + H2O <=> Gla protein precursor + Phylloquinol + CO2 + Oxygen (R05144, EC 4.1.1.90). Catalysed by vitamin K-dependent gamma-carboxylase: Ggcx (114681594).
* Vitamin K1 epoxide => Phylloquinone. Phylloquinone + Oxidized dithiothreitol + H2O <=> Vitamin K1 epoxide + Dithiothreitol (R03511, EC 1.17.4.4). Catalysed by vitamin-K-epoxide reductase (warfarin-sensitive): Vkorc1l1 (114693670), Vkorc1 (114704396).
* Phylloquinone => Phylloquinol. Phylloquinone + NADH + H+ <=> Phylloquinol + NAD+ (R03816, EC 1.6.5.2). Catalysed by NAD(P)H dehydrogenase (quinone): Nqo1 (114706734).
* Heme => Heme O. Heme + H2O + trans,trans-Farnesyl diphosphate <=> Heme O + Diphosphate (R07411, EC 2.5.1.141). Catalysed by heme o synthase: 114693111.
* Heme O => Heme A. Heme O + H2O + 2 Acceptor <=> Heme A + 2 Reduced acceptor (R07412, EC 1.17.99.9). Catalysed by heme a synthase: Cox15 (114706436).
* GTP => 7,8-Dihydroneopterin 3'-triphosphate. GTP + H2O <=> 7,8-Dihydroneopterin 3'-triphosphate + Formate (R00424, EC 3.5.4.16). Catalysed by GTP cyclohydrolase IA: Gch1 (114696039).
* 7,8-Dihydroneopterin 3'-triphosphate => 6-Pyruvoyltetrahydropterin. 7,8-Dihydroneopterin 3'-triphosphate <=> 6-Pyruvoyltetrahydropterin + Triphosphate (R04286, EC 4.2.3.12). Catalysed by 6-pyruvoyltetrahydropterin/6-carboxytetrahydropterin synthase: Pts (114690240).
* 6-Pyruvoyltetrahydropterin => Tetrahydrobiopterin. Tetrahydrobiopterin + 2 NADP+ <=> 6-Pyruvoyltetrahydropterin + 2 NADPH + 2 H+ (R08208, EC 1.1.1.153). Catalysed by sepiapterin reductase: Spr (114685554).
* Menaquinol => 2,3-Epoxymenaquinone. 2,3-Epoxymenaquinone + Gla protein + H2O <=> Menaquinol + Gla protein precursor + CO2 + Oxygen (R09991, EC 4.1.1.90). Catalysed by vitamin K-dependent gamma-carboxylase: Ggcx.
* 2,3-Epoxymenaquinone => Menaquinone. 2,3-Epoxymenaquinone + Dithiothreitol <=> Menaquinone + Oxidized dithiothreitol + H2O (R09992, EC 1.17.4.4). Catalysed by vitamin-K-epoxide reductase (warfarin-sensitive): Vkorc1l1, Vkorc1.
* Menaquinone => Menaquinol. Menaquinone + H+ + NADH <=> Menaquinol + NAD+ (R02964, EC 1.6.5.2). Catalysed by NAD(P)H dehydrogenase (quinone): Nqo1.
* NAD+ => NADP+. ATP + NAD+ <=> ADP + NADP+ (R00104, EC 2.7.1.23). Catalysed by NAD+ kinase: Nadk2 (114697359), Nadk (114708238).
* Dihydrofolate <=> Folate. Dihydrofolate + NAD+ <=> Folate + NADH + H+ (R02235, EC 1.5.1.3). Catalysed by dihydrofolate reductase: 114682165.
* Folate => Tetrahydrofolate. Tetrahydrofolate + 2 NAD+ <=> Folate + 2 NADH + 2 H+ (R00937, EC 1.5.1.3). Catalysed by dihydrofolate reductase: 114682165.
* Tetrahydrofolate <=> THF-L-glutamate. ATP + Tetrahydrofolate + L-Glutamate <=> ADP + Orthophosphate + THF-L-glutamate (R00942, EC 6.3.2.17). Catalysed by folylpolyglutamate synthase: Fpgs.
* Folate => Tetrahydrofolate. Tetrahydrofolate + 2 NADP+ <=> Folate + 2 NADPH + 2 H+ (R00940, EC 1.5.1.3). Catalysed by dihydrofolate reductase: 114682165.
* Dihydrofolate <=> Folate. Dihydrofolate + NADP+ <=> Folate + NADPH + H+ (R02236, EC 1.5.1.3). Catalysed by dihydrofolate reductase: 114682165.
* Enzyme N6-(dihydrolipoyl)lysine <=> Enzyme N6-(lipoyl)lysine. Enzyme N6-(dihydrolipoyl)lysine + NAD+ <=> Enzyme N6-(lipoyl)lysine + NADH + H+ (R07618, EC 1.8.1.4). Catalysed by dihydrolipoyl dehydrogenase: Dld (114708456).
* beta-Carotene => Retinal. beta-Carotene + Oxygen <=> 2 Retinal (R00032, EC 1.13.11.63). Catalysed by beta-carotene 15,15'-dioxygenase: Bco1 (114697444).
* Pyridoxal <=> Pyridoxal phosphate. Pyridoxal phosphate + H2O <=> Pyridoxal + Orthophosphate (R00173, EC 3.1.3.74). Catalysed by pyridoxal phosphatase: Pdxp (114694241); pyridoxal phosphate phosphatase PHOSPHO2: Phospho2 (114701801).
* Pyridoxal <=> Pyridoxal phosphate. ATP + Pyridoxal <=> ADP + Pyridoxal phosphate (R00174, EC 2.7.1.35). Catalysed by pyridoxine kinase: Pdxk (114686644), 114686649.
* L-Methionine => S-Adenosyl-L-methionine. Orthophosphate + Diphosphate + S-Adenosyl-L-methionine <=> ATP + L-Methionine + H2O (R00177, EC 2.5.1.6). Catalysed by S-adenosylmethionine synthetase: Mat1a (114681467), Mat2a (114681593), Mat2b (114689851).
* Nicotinate => Nicotinate D-ribonucleotide. Nicotinate D-ribonucleotide + Diphosphate + ADP + Orthophosphate <=> Nicotinate + 5-Phospho-alpha-D-ribose 1-diphosphate + ATP + H2O + H+ (R01724, EC 6.3.4.21). Catalysed by nicotinate phosphoribosyltransferase: Naprt (114684761).
* Cob(I)alamin => Cobamide coenzyme. ATP + Cob(I)alamin <=> Triphosphate + Cobamide coenzyme (R01492, EC 2.5.1.17). Catalysed by cob(I)alamin adenosyltransferase: Mmab.
* Pyridoxine <=> Pyridoxine phosphate. ATP + Pyridoxine <=> ADP + Pyridoxine phosphate (R01909, EC 2.7.1.35). Catalysed by pyridoxine kinase: Pdxk, 114686649.
* Pyridoxine <=> Pyridoxine phosphate. Pyridoxine + Orthophosphate <=> Pyridoxine phosphate + H2O (R01911, EC 3.1.3.74). Catalysed by pyridoxal phosphatase: Pdxp; pyridoxal phosphate phosphatase PHOSPHO2: Phospho2.
* Retinol <=> Retinal. Retinol + NAD+ <=> Retinal + NADH + H+ (R02124, EC 1.1.1.105). Catalysed by 17beta-estradiol 17-dehydrogenase / all-trans-retinol dehydrogenase (NAD+) / 3alpha(17beta)-hydroxysteroid dehydrogenase (NAD+): 114686923; all-trans-retinol dehydrogenase (NAD+): 114710231.
* 3-(4-Hydroxyphenyl)pyruvate => Homogentisate. 3-(4-Hydroxyphenyl)pyruvate + Oxygen <=> Homogentisate + CO2 (R02521, EC 1.13.11.27). Catalysed by 4-hydroxyphenylpyruvate dioxygenase: Hpd (114704544).
* L-Cysteine => [Enzyme]-S-sulfanylcysteine. [Enzyme]-cysteine + L-Cysteine <=> [Enzyme]-S-sulfanylcysteine + L-Alanine (R07460, EC 2.8.1.7). Catalysed by cysteine desulfurase: Nfs1 (114706525).
* Retinol <=> Retinal. Retinol + NADP+ <=> Retinal + NADPH + H+ (R08379, EC 1.1.1.300). Catalysed by short-chain dehydrogenase/reductase 3: Dhrs3 (114685519); retinol dehydrogenase 11: Rdh11 (114697773); retinol dehydrogenase 12: Rdh12 (114697775); retinol dehydrogenase 13: 114688722.
* 7,8-Dihydrobiopterin => Tetrahydrobiopterin. Tetrahydrobiopterin + NADP+ <=> 7,8-Dihydrobiopterin + NADPH + H+ (R11765, EC 1.5.1.3). Catalysed by dihydrofolate reductase: 114682165.
* THF-polyglutamate <=> THF-polyglutamate. ATP + THF-polyglutamate(n) + L-Glutamate <=> ADP + Orthophosphate + THF-polyglutamate(n+1) (R04241, EC 6.3.2.17). Catalysed by folylpolyglutamate synthase: Fpgs.
* THF-polyglutamate => Tetrahydrofolate. THF-polyglutamate + (n-1) H2O <=> Tetrahydrofolate + (n-1) L-Glutamate (R04242, EC 3.4.19.9). Catalysed by gamma-glutamyl hydrolase: Ggh (114690070).

[Modules complete in this genome]
* Ubiquinone biosynthesis, eukaryotes, 4-hydroxybenzoate + polyprenyl-PP => ubiquinone (M00128)
* Ascorbate biosynthesis, animals, glucose-1P => ascorbate (M00129)
* Adenine ribonucleotide biosynthesis, IMP => ADP,ATP (M00049)
* Pyrimidine ribonucleotide biosynthesis, UMP => UDP/UTP,CDP/CTP (M00052)
* C1-unit interconversion, eukaryotes (M00141)
* Glutathione biosynthesis, glutamate => glutathione (M00118)
* Coenzyme A biosynthesis, pantothenate => CoA (M00120)
* Heme biosynthesis, animals and fungi, glycine => heme (M00868)
* Tetrahydrobiopterin biosynthesis, GTP => BH4 (M00842)
* Lipoic acid biosynthesis, eukaryotes, octanoyl-ACP => dihydrolipoyl-H (M00882)
* Lipoic acid biosynthesis, animals and bacteria, octanoyl-ACP => dihydrolipoyl-H => dihydrolipoyl-E2 (M00883)
* Molybdenum cofactor biosynthesis, GTP => molybdenum cofactor (M00880)
* NAD biosynthesis, tryptophan => quinolinate => NAD (M00912)
